One subsystem of all_models_refined (auz107/DS_Lab), a genome-scale metabolic model of Zea mays: 5 reactions and 10 genes.
The model file names no subsystems; reactions are grouped by the subsystem or pathway that their identifiers have in BiGG, VMH, KEGG or MetaCyc, so a group may be only a fragment of its pathway.

- H+ + UDP + Pelargonidin 3-O-(6-caffeoyl-beta-D-glucoside) 5-O-beta-D-glucoside → UDP-glucose + Pelargonidin 3-O-(6-caffeoyl-beta-D-glucoside) in the cytosol. rxn07665, encoded by LOC100285661 or LOC100285661 or LOC100382424 or LOC100282107 or LOC100382424 or LOC103652794.
- UDP-glucose + Delphinidin ⇌ UDP + Delphinidin 3-O-glucoside in the cytosol. UDP-glucose:anthocyanidin 3-O-D-glucosyltransferase, encoded by GRMZM2G153390 and GRMZM2G144764 and LOC100194257.
- UDP-glucose + Delphinidin 3-O-glucoside → H+ + UDP + Delphin in the cytosol. rxn07701, encoded by LOC100284607.
- UDP-glucose + Pelargonidin 3-O-glucoside → H+ + UDP + Pelargonin in the cytosol. rxn07664, encoded by GRMZM2G062056.
- CoA + Pelargonidin 3-O-(6-caffeoyl-beta-D-glucoside) → Caffeoyl-CoA + Pelargonidin 3-O-glucoside in the cytosol. rxn07663, encoded by GRMZM2G062029 or (GRMZM2G062029 and GRMZM2G062029).

Genes: GRMZM2G153390, GRMZM2G144764, LOC100194257, GRMZM2G062029, GRMZM2G062056, LOC100285661, LOC100382424, LOC100282107, LOC103652794, LOC100284607

Subsystem: Anthocyanin biosynthesis